# Biosynthesis of secondary metabolites - Thalassospira tepidiphila (part 1 of 2)
KEGG pathway ttb01110
Organism: Thalassospira tepidiphila (Prokaryotes > Bacteria > Alphaproteobacteria > Thalassospira)
Derived from the reference map by orthology, which does not show that the pathway is active here.
Only part of this genome's gene assignments is listed here.
Class: Pathway map

[Valine/isoleucine biosynthesis, pyruvate => valine / 2-oxobutanoate => isoleucine (module M00019, complete in this genome)]
(1) Pyruvate <=> (S)-2-Acetolactate. (S)-2-Acetolactate + CO2 <=> 2 Pyruvate (R00226, EC 2.2.1.6). Catalysed by acetolactate synthase I/II/III large subunit: MACH01_27750; acetolactate synthase I/III small subunit: ilvH (MACH01_27760).
(2) (S)-2-Acetolactate <=> 3-Hydroxy-3-methyl-2-oxobutanoic acid (R05071, EC 1.1.1.86). Catalysed by ketol-acid reductoisomerase: ilvC (MACH01_27770).
(3) 3-Hydroxy-3-methyl-2-oxobutanoic acid <=> (R)-2,3-Dihydroxy-3-methylbutanoate. (R)-2,3-Dihydroxy-3-methylbutanoate + NADP+ <=> 3-Hydroxy-3-methyl-2-oxobutanoic acid + NADPH + H+ (R04440, EC 1.1.1.86). Catalysed by ketol-acid reductoisomerase: ilvC.
Alternative to steps 2-3: (S)-2-Acetolactate => (R)-2,3-Dihydroxy-3-methylbutanoate. (R)-2,3-Dihydroxy-3-methylbutanoate + NADP+ <=> (S)-2-Acetolactate + NADPH + H+ (R04439, EC 1.1.1.86). Catalysed by ketol-acid reductoisomerase: ilvC.
(4) (R)-2,3-Dihydroxy-3-methylbutanoate <=> 3-Methyl-2-oxobutanoic acid. (R)-2,3-Dihydroxy-3-methylbutanoate <=> 3-Methyl-2-oxobutanoic acid + H2O (R04441, EC 4.2.1.9). Catalysed by dihydroxy-acid dehydratase: ilvD_1 (MACH01_21980).
(5) 3-Methyl-2-oxobutanoic acid <=> L-Valine. L-Valine + 2-Oxoglutarate <=> 3-Methyl-2-oxobutanoic acid + L-Glutamate (R01214, EC 2.6.1.42). Catalysed by branched-chain amino acid aminotransferase: MACH01_09600.
(6) New starting compound: 2-Oxobutanoate <=> (S)-2-Aceto-2-hydroxybutanoate. Pyruvate + 2-Oxobutanoate <=> (S)-2-Aceto-2-hydroxybutanoate + CO2 (R08648, EC 2.2.1.6). Catalysed by acetolactate synthase I/II/III large subunit: MACH01_27750; acetolactate synthase I/III small subunit: ilvH.
(7) (S)-2-Aceto-2-hydroxybutanoate <=> (R)-3-Hydroxy-3-methyl-2-oxopentanoate (R05069, EC 1.1.1.86). Catalysed by ketol-acid reductoisomerase: ilvC.
(8) (R)-3-Hydroxy-3-methyl-2-oxopentanoate <=> (R)-2,3-Dihydroxy-3-methylpentanoate. (R)-2,3-Dihydroxy-3-methylpentanoate + NADP+ <=> (R)-3-Hydroxy-3-methyl-2-oxopentanoate + NADPH + H+ (R05068, EC 1.1.1.86). Catalysed by ketol-acid reductoisomerase: ilvC.
(9) (R)-2,3-Dihydroxy-3-methylpentanoate <=> (S)-3-Methyl-2-oxopentanoic acid. (R)-2,3-Dihydroxy-3-methylpentanoate <=> (S)-3-Methyl-2-oxopentanoic acid + H2O (R05070, EC 4.2.1.9). Catalysed by dihydroxy-acid dehydratase: ilvD_1.
(10) (S)-3-Methyl-2-oxopentanoic acid <=> L-Isoleucine. L-Isoleucine + 2-Oxoglutarate <=> (S)-3-Methyl-2-oxopentanoic acid + L-Glutamate (R02199, EC 2.6.1.42). Catalysed by branched-chain amino acid aminotransferase: MACH01_09600.

[Histidine biosynthesis, PRPP => histidine (module M00026, complete in this genome)]
(1) 5-Phospho-alpha-D-ribose 1-diphosphate <=> 1-(5-Phospho-D-ribosyl)-ATP. 1-(5-Phospho-D-ribosyl)-ATP + Diphosphate <=> ATP + 5-Phospho-alpha-D-ribose 1-diphosphate (R01071, EC 2.4.2.17). Catalysed by ATP phosphoribosyltransferase: hisG (MACH01_27940); ATP phosphoribosyltransferase regulatory subunit: hisZ (MACH01_19590).
(2) 1-(5-Phospho-D-ribosyl)-ATP <=> Phosphoribosyl-AMP. 1-(5-Phospho-D-ribosyl)-ATP + H2O <=> Phosphoribosyl-AMP + Diphosphate (R04035, EC 3.6.1.31). Catalysed by phosphoribosyl-ATP pyrophosphohydrolase: hisE (MACH01_37960).
(3) Phosphoribosyl-AMP <=> 5-(5-Phospho-D-ribosylaminoformimino)-1-(5-phosphoribosyl)-imidazole-4-carboxamide. Phosphoribosyl-AMP + H2O <=> 5-(5-Phospho-D-ribosylaminoformimino)-1-(5-phosphoribosyl)-imidazole-4-carboxamide (R04037, EC 3.5.4.19). Catalysed by phosphoribosyl-AMP cyclohydrolase: hisI (MACH01_20170).
(4) 5-(5-Phospho-D-ribosylaminoformimino)-1-(5-phosphoribosyl)-imidazole-4-carboxamide <=> N-(5'-Phospho-D-1'-ribulosylformimino)-5-amino-1-(5''-phospho-D-ribosyl)-4-imidazolecarboxamide (R04640, EC 5.3.1.16). Catalysed by phosphoribosylformimino-5-aminoimidazole carboxamide ribotide isomerase: hisA (MACH01_37980).
(5) N-(5'-Phospho-D-1'-ribulosylformimino)-5-amino-1-(5''-phospho-D-ribosyl)-4-imidazolecarboxamide <=> D-erythro-1-(Imidazol-4-yl)glycerol 3-phosphate. N-(5'-Phospho-D-1'-ribulosylformimino)-5-amino-1-(5''-phospho-D-ribosyl)-4-imidazolecarboxamide + L-Glutamine <=> D-erythro-1-(Imidazol-4-yl)glycerol 3-phosphate + 1-(5'-Phosphoribosyl)-5-amino-4-imidazolecarboxamide + L-Glutamate (R04558, EC 4.3.2.10). Catalysed by imidazole glycerol-phosphate synthase subunit HisF: hisF_1 (MACH01_31090), hisF_2 (MACH01_37970); imidazole glycerol-phosphate synthase subunit HisH: hisH1 (MACH01_31080), hisH (MACH01_38000).
(6) D-erythro-1-(Imidazol-4-yl)glycerol 3-phosphate <=> 3-(Imidazol-4-yl)-2-oxopropyl phosphate. D-erythro-1-(Imidazol-4-yl)glycerol 3-phosphate <=> 3-(Imidazol-4-yl)-2-oxopropyl phosphate + H2O (R03457, EC 4.2.1.19). Catalysed by imidazoleglycerol-phosphate dehydratase: hisB (MACH01_38020).
(7) 3-(Imidazol-4-yl)-2-oxopropyl phosphate <=> L-Histidinol phosphate. L-Histidinol phosphate + 2-Oxoglutarate <=> 3-(Imidazol-4-yl)-2-oxopropyl phosphate + L-Glutamate (R03243, EC 2.6.1.9). Catalysed by histidinol-phosphate aminotransferase: hisC (MACH01_32970).
(8) L-Histidinol phosphate <=> L-Histidinol. L-Histidinol phosphate + H2O <=> L-Histidinol + Orthophosphate (R03013, EC 3.1.3.15). Catalysed by histidinol-phosphatase: MACH01_34590.
(9) L-Histidinol <=> L-Histidinal. L-Histidinol + NAD+ <=> L-Histidinal + NADH + H+ (R03012, EC 1.1.1.23). Catalysed by histidinol dehydrogenase: hisD (MACH01_27930).
(10) L-Histidinal <=> L-Histidine. L-Histidinal + H2O + NAD+ <=> L-Histidine + NADH + H+ (R01163, EC 1.1.1.23). Catalysed by histidinol dehydrogenase: hisD.

[Shikimate pathway, phosphoenolpyruvate + erythrose-4P => chorismate (module M00022, complete in this genome)]
(1) Phosphoenolpyruvate + D-Erythrose 4-phosphate <=> 2-Dehydro-3-deoxy-D-arabino-heptonate 7-phosphate. Reaction R01826.
(2) 2-Dehydro-3-deoxy-D-arabino-heptonate 7-phosphate <=> 3-Dehydroquinate. 2-Dehydro-3-deoxy-D-arabino-heptonate 7-phosphate <=> 3-Dehydroquinate + Orthophosphate (R03083, EC 4.2.3.4). Catalysed by 3-dehydroquinate synthase: aroB (MACH01_03970).
(3) 3-Dehydroquinate <=> 3-Dehydroshikimate. Reaction R03084.
(4) 3-Dehydroshikimate <=> Shikimate. Shikimate + NADP+ <=> 3-Dehydroshikimate + NADPH + H+ (R02413, EC 1.1.1.25). Catalysed by shikimate dehydrogenase: aroE (MACH01_37270).
(5) Shikimate <=> Shikimate 3-phosphate. ATP + Shikimate <=> ADP + Shikimate 3-phosphate (R02412, EC 2.7.1.71). Catalysed by shikimate kinase: aroK (MACH01_03960).
(6) Shikimate 3-phosphate <=> 5-O-(1-Carboxyvinyl)-3-phosphoshikimate. Phosphoenolpyruvate + Shikimate 3-phosphate <=> Orthophosphate + 5-O-(1-Carboxyvinyl)-3-phosphoshikimate (R03460, EC 2.5.1.19). Catalysed by 3-phosphoshikimate 1-carboxyvinyltransferase: aroA (MACH01_39240).
(7) 5-O-(1-Carboxyvinyl)-3-phosphoshikimate <=> Chorismate. 5-O-(1-Carboxyvinyl)-3-phosphoshikimate <=> Chorismate + Orthophosphate (R01714, EC 4.2.3.5). Catalysed by chorismate synthase: aroC (MACH01_22980).

[Tryptophan biosynthesis, chorismate => tryptophan (module M00023, complete in this genome)]
(1) Chorismate <=> Anthranilate. Reaction R00985 or R00986.
(2) Anthranilate <=> N-(5-Phospho-D-ribosyl)anthranilate. N-(5-Phospho-D-ribosyl)anthranilate + Diphosphate <=> Anthranilate + 5-Phospho-alpha-D-ribose 1-diphosphate (R01073, EC 2.4.2.18). Catalysed by anthranilate phosphoribosyltransferase: trpD (MACH01_15910).
(3) N-(5-Phospho-D-ribosyl)anthranilate <=> 1-(2-Carboxyphenylamino)-1-deoxy-D-ribulose 5-phosphate (R03509, EC 5.3.1.24). Catalysed by phosphoribosylanthranilate isomerase: trpF (MACH01_01260).
(4) 1-(2-Carboxyphenylamino)-1-deoxy-D-ribulose 5-phosphate <=> Indoleglycerol phosphate. 1-(2-Carboxyphenylamino)-1-deoxy-D-ribulose 5-phosphate <=> Indoleglycerol phosphate + CO2 + H2O (R03508, EC 4.1.1.48). Catalysed by indole-3-glycerol phosphate synthase: trpC (MACH01_15900).
(5) Indoleglycerol phosphate <=> L-Tryptophan. L-Serine + Indoleglycerol phosphate <=> L-Tryptophan + D-Glyceraldehyde 3-phosphate + H2O (R02722, EC 4.2.1.20). Catalysed by tryptophan synthase alpha chain: trpA (MACH01_36350); tryptophan synthase beta chain: trpB (MACH01_36340).

[dTDP-L-Rha biosynthesis, Glc-1P => dTDP-L-Rha (module M00793, complete in this genome)]
(1) D-Glucose 1-phosphate <=> dTDP-glucose. dTTP + D-Glucose 1-phosphate <=> Diphosphate + dTDP-glucose (R02328, EC 2.7.7.24). Catalysed by glucose-1-phosphate thymidylyltransferase: MACH01_11720.
(2) dTDP-glucose <=> dTDP-4-oxo-6-deoxy-D-glucose. dTDP-glucose <=> dTDP-4-oxo-6-deoxy-D-glucose + H2O (R06513, EC 4.2.1.46). Catalysed by dTDP-glucose 4,6-dehydratase: rffG (MACH01_11700).
(3) dTDP-4-oxo-6-deoxy-D-glucose <=> dTDP-4-dehydro-beta-L-rhamnose (R06514, EC 5.1.3.13). Catalysed by dTDP-4-dehydrorhamnose 3,5-epimerase: MACH01_00330, MACH01_11730, MACH01_23310.
(4) dTDP-4-dehydro-beta-L-rhamnose <=> dTDP-L-rhamnose. dTDP-L-rhamnose + NADP+ <=> dTDP-4-dehydro-beta-L-rhamnose + NADPH + H+ (R02777, EC 1.1.1.133). Catalysed by dTDP-4-dehydrorhamnose reductase: MACH01_11710.

[Leucine biosynthesis, 2-oxoisovalerate => 2-oxoisocaproate (module M00432, complete in this genome)]
(1) 3-Methyl-2-oxobutanoic acid + Acetyl-CoA <=> alpha-Isopropylmalate. alpha-Isopropylmalate + CoA <=> Acetyl-CoA + 3-Methyl-2-oxobutanoic acid + H2O (R01213, EC 2.3.3.13). Catalysed by 2-isopropylmalate synthase: leuA (MACH01_25350).
(2) alpha-Isopropylmalate <=> (2R,3S)-3-Isopropylmalate. alpha-Isopropylmalate <=> 2-Isopropylmaleate + H2O (R03968, EC 4.2.1.33). Catalysed by 3-isopropylmalate/(R)-2-methylmalate dehydratase large subunit: leuC (MACH01_03080); 3-isopropylmalate/(R)-2-methylmalate dehydratase small subunit: leuD (MACH01_03060). Then: (2R,3S)-3-Isopropylmalate <=> 2-Isopropylmaleate + H2O (R04001, EC 4.2.1.33). Catalysed by 3-isopropylmalate/(R)-2-methylmalate dehydratase large subunit: leuC; 3-isopropylmalate/(R)-2-methylmalate dehydratase small subunit: leuD.
(3) (2R,3S)-3-Isopropylmalate => 4-Methyl-2-oxopentanoate. Reaction R04426 then R01652.

[C5 isoprenoid biosynthesis, non-mevalonate pathway (module M00096, partly present)]
(1) D-Glyceraldehyde 3-phosphate + Pyruvate <=> 1-Deoxy-D-xylulose 5-phosphate. Pyruvate + D-Glyceraldehyde 3-phosphate <=> 1-Deoxy-D-xylulose 5-phosphate + CO2 (R05636, EC 2.2.1.7). Catalysed by 1-deoxy-D-xylulose-5-phosphate synthase: dxs (MACH01_23130).
(2) 1-Deoxy-D-xylulose 5-phosphate <=> 2-C-Methyl-D-erythritol 4-phosphate. 2-C-Methyl-D-erythritol 4-phosphate + NADP+ <=> 1-Deoxy-D-xylulose 5-phosphate + NADPH + H+ (R05688, EC 1.1.1.267). Catalysed by 1-deoxy-D-xylulose-5-phosphate reductoisomerase: dxr (MACH01_15750).
(3) 2-C-Methyl-D-erythritol 4-phosphate <=> 4-(Cytidine 5'-diphospho)-2-C-methyl-D-erythritol. 2-C-Methyl-D-erythritol 4-phosphate + CTP <=> 4-(Cytidine 5'-diphospho)-2-C-methyl-D-erythritol + Diphosphate (R05633, EC 2.7.7.60). Catalysed by 2-C-methyl-D-erythritol 4-phosphate cytidylyltransferase / 2-C-methyl-D-erythritol 2,4-cyclodiphosphate synthase: ispDF (MACH01_16830).
(4) 4-(Cytidine 5'-diphospho)-2-C-methyl-D-erythritol <=> 2-Phospho-4-(cytidine 5'-diphospho)-2-C-methyl-D-erythritol. 4-(Cytidine 5'-diphospho)-2-C-methyl-D-erythritol + ATP <=> 2-Phospho-4-(cytidine 5'-diphospho)-2-C-methyl-D-erythritol + ADP (R05634, EC 2.7.1.148). Catalysed by 4-diphosphocytidyl-2-C-methyl-D-erythritol kinase: ispE (MACH01_32320).
(5) 2-Phospho-4-(cytidine 5'-diphospho)-2-C-methyl-D-erythritol <=> 2-C-Methyl-D-erythritol 2,4-cyclodiphosphate. 2-Phospho-4-(cytidine 5'-diphospho)-2-C-methyl-D-erythritol <=> 2-C-Methyl-D-erythritol 2,4-cyclodiphosphate + CMP (R05637, EC 4.6.1.12). Catalysed by 2-C-methyl-D-erythritol 4-phosphate cytidylyltransferase / 2-C-methyl-D-erythritol 2,4-cyclodiphosphate synthase: ispDF.
(6) 2-C-Methyl-D-erythritol 2,4-cyclodiphosphate <=> 1-Hydroxy-2-methyl-2-butenyl 4-diphosphate. 2-C-Methyl-D-erythritol 2,4-cyclodiphosphate + 2 Reduced ferredoxin <=> 1-Hydroxy-2-methyl-2-butenyl 4-diphosphate + H2O + 2 Oxidized ferredoxin (R08689, EC 1.17.7.1). Catalysed by (E)-4-hydroxy-3-methylbut-2-enyl-diphosphate synthase: ispG (MACH01_27180). Alternatively: 1-Hydroxy-2-methyl-2-butenyl 4-diphosphate + H2O + Oxidized flavodoxin <=> 2-C-Methyl-D-erythritol 2,4-cyclodiphosphate + Reduced flavodoxin (R10859, EC 1.17.7.3). Catalysed by (E)-4-hydroxy-3-methylbut-2-enyl-diphosphate synthase: ispG.
(7) 1-Hydroxy-2-methyl-2-butenyl 4-diphosphate <=> Isopentenyl diphosphate. 1-Hydroxy-2-methyl-2-butenyl 4-diphosphate + 2 Reduced ferredoxin + 2 H+ <=> Isopentenyl diphosphate + 2 Oxidized ferredoxin + H2O (R05884, EC 1.17.7.4). Catalysed by 4-hydroxy-3-methylbut-2-en-1-yl diphosphate reductase: ispH (MACH01_32600).
(8) Isopentenyl diphosphate <=> Dimethylallyl diphosphate. Reaction R01123.

[Lysine biosynthesis, DAP aminotransferase pathway, aspartate => lysine (module M00527, partly present)]
(1) L-Aspartate <=> 4-Phospho-L-aspartate. ATP + L-Aspartate <=> ADP + 4-Phospho-L-aspartate (R00480, EC 2.7.2.4). Catalysed by aspartate kinase: MACH01_16960, MACH01_27220.
(2) 4-Phospho-L-aspartate <=> L-Aspartate 4-semialdehyde. L-Aspartate 4-semialdehyde + Orthophosphate + NADP+ <=> 4-Phospho-L-aspartate + NADPH + H+ (R02291, EC 1.2.1.11). Catalysed by aspartate-semialdehyde dehydrogenase: asd_1 (MACH01_01400), asd_2 (MACH01_03000).
(3) L-Aspartate 4-semialdehyde <=> (2S,4S)-4-Hydroxy-2,3,4,5-tetrahydrodipicolinate. L-Aspartate 4-semialdehyde + Pyruvate <=> (2S,4S)-4-Hydroxy-2,3,4,5-tetrahydrodipicolinate + H2O (R10147, EC 4.3.3.7). Catalysed by 4-hydroxy-tetrahydrodipicolinate synthase: dapA (MACH01_16140), MACH01_26370.
(4) (2S,4S)-4-Hydroxy-2,3,4,5-tetrahydrodipicolinate <=> 2,3,4,5-Tetrahydrodipicolinate. 2,3,4,5-Tetrahydrodipicolinate + NAD+ + H2O <=> (2S,4S)-4-Hydroxy-2,3,4,5-tetrahydrodipicolinate + NADH + H+ (R04198, EC 1.17.1.8). Catalysed by 4-hydroxy-tetrahydrodipicolinate reductase: dapB (MACH01_36400). Alternatively: 2,3,4,5-Tetrahydrodipicolinate + NADP+ + H2O <=> (2S,4S)-4-Hydroxy-2,3,4,5-tetrahydrodipicolinate + NADPH + H+ (R04199, EC 1.17.1.8). Catalysed by 4-hydroxy-tetrahydrodipicolinate reductase: dapB.
(5) 2,3,4,5-Tetrahydrodipicolinate <=> LL-2,6-Diaminoheptanedioate. Reaction R07613.
(6) LL-2,6-Diaminoheptanedioate <=> meso-2,6-Diaminoheptanedioate (R02735, EC 5.1.1.7). Catalysed by diaminopimelate epimerase: dapF (MACH01_03300).
(7) meso-2,6-Diaminoheptanedioate <=> L-Lysine. meso-2,6-Diaminoheptanedioate <=> L-Lysine + CO2 (R00451, EC 4.1.1.20). Catalysed by diaminopimelate decarboxylase: lysA (MACH01_32860).

[Heme biosynthesis, plants and bacteria, glutamate => heme (module M00121, partly present)]
(1) L-Glutamate <=> L-Glutamyl-tRNA(Glu). tRNA(Glu) + L-Glutamate + ATP <=> L-Glutamyl-tRNA(Glu) + Diphosphate + AMP (R05578, EC 6.1.1.17). Catalysed by glutamyl-tRNA synthetase: gltX1 (MACH01_07110), gltX2 (MACH01_15860).
(2) L-Glutamyl-tRNA(Glu) <=> (S)-4-Amino-5-oxopentanoate. L-Glutamyl-tRNA(Glu) + NADPH + H+ <=> (S)-4-Amino-5-oxopentanoate + tRNA(Glu) + NADP+ (R04109, EC 1.2.1.70). Catalysed by glutamyl-tRNA reductase: hemA (MACH01_27160).
(3) (S)-4-Amino-5-oxopentanoate <=> 5-Aminolevulinate. Reaction R02272.
(4) 5-Aminolevulinate <=> Porphobilinogen. Reaction R00036.
(5) Porphobilinogen <=> Hydroxymethylbilane. 4 Porphobilinogen + H2O <=> Hydroxymethylbilane + 4 Ammonia (R00084, EC 2.5.1.61). Catalysed by hydroxymethylbilane synthase: hemC (MACH01_35560).
(6) Hydroxymethylbilane <=> Uroporphyrinogen III. Reaction R03165.
(7) Uroporphyrinogen III <=> Coproporphyrinogen III. Uroporphyrinogen III <=> Coproporphyrinogen III + 4 CO2 (R03197, EC 4.1.1.37). Catalysed by uroporphyrinogen decarboxylase: hemE (MACH01_37300).
(8) Coproporphyrinogen III <=> Protoporphyrinogen IX. Coproporphyrinogen III + Oxygen <=> Protoporphyrinogen IX + 2 CO2 + 2 H2O (R03220, EC 1.3.3.3). Catalysed by coproporphyrinogen III oxidase: hemF (MACH01_30670). Alternatively: Coproporphyrinogen III + 2 S-Adenosyl-L-methionine <=> Protoporphyrinogen IX + 2 CO2 + 2 L-Methionine + 2 5'-Deoxyadenosine (R06895, EC 1.3.98.3). Catalysed by oxygen-independent coproporphyrinogen III oxidase: MACH01_22630.
(9) Protoporphyrinogen IX => Protoporphyrin. Reaction R03222 or R09489 or R12605.
(10) Protoporphyrin <=> Heme. Protoporphyrin + Fe2+ <=> Heme + 2 H+ (R00310, EC 4.98.1.1). Catalysed by protoporphyrin/coproporphyrin ferrochelatase: hemH (MACH01_37310).

[Ubiquinone biosynthesis, prokaryotes, chorismate (+ polyprenyl-PP) => ubiquinol (module M00117, partly present)]
(1) Chorismate <=> 4-Hydroxybenzoate. Reaction R01302.
(2) 4-Hydroxybenzoate + all-trans-Polyprenyl diphosphate <=> 4-Hydroxy-3-polyprenylbenzoate. all-trans-Polyprenyl diphosphate + 4-Hydroxybenzoate <=> 4-Hydroxy-3-polyprenylbenzoate + Diphosphate (R05000, EC 2.5.1.39). Catalysed by 4-hydroxybenzoate polyprenyltransferase: ubiA (MACH01_06600).
(3) 4-Hydroxy-3-polyprenylbenzoate <=> 2-Polyprenylphenol. 2-Polyprenylphenol + CO2 <=> 4-Hydroxy-3-polyprenylbenzoate (R04985, EC 4.1.1.98). Catalysed by flavin prenyltransferase: ubiX (MACH01_26870).
(4) 2-Polyprenylphenol <=> 2-Polyprenyl-6-hydroxyphenol. Reaction R08768.
(5) 2-Polyprenyl-6-hydroxyphenol <=> 2-Polyprenyl-6-methoxyphenol. 2-Polyprenyl-6-hydroxyphenol + S-Adenosyl-L-methionine <=> 2-Polyprenyl-6-methoxyphenol + S-Adenosyl-L-homocysteine (R08769, EC 2.1.1.222). Catalysed by 2-polyprenyl-6-hydroxyphenyl methylase / 3-demethylubiquinone-9 3-methyltransferase: ubiG (MACH01_27230).
(6) 2-Polyprenyl-6-methoxyphenol <=> 2-Methoxy-6-all-trans-polyprenyl-1,4-benzoquinol. 2-Polyprenyl-6-methoxyphenol + Oxygen <=> 2-Methoxy-6-all-trans-polyprenyl-1,4-benzoquinol + H2O (R12658, EC 1.14.13.-). Catalysed by 2-octaprenyl-6-methoxyphenol hydroxylase: MACH01_21380.
(7) 2-Methoxy-6-all-trans-polyprenyl-1,4-benzoquinol <=> 5-Methoxy-2-methyl-3-(all-trans-polyprenyl)benzene-1,4-diol. S-Adenosyl-L-methionine + 2-Methoxy-6-all-trans-polyprenyl-1,4-benzoquinol <=> S-Adenosyl-L-homocysteine + 5-Methoxy-2-methyl-3-(all-trans-polyprenyl)benzene-1,4-diol (R09737, EC 2.1.1.201). Catalysed by demethylmenaquinone methyltransferase / 2-methoxy-6-polyprenyl-1,4-benzoquinol methylase: ubiE (MACH01_01270).
(8) 5-Methoxy-2-methyl-3-(all-trans-polyprenyl)benzene-1,4-diol <=> 3-Demethylubiquinol. Reaction R12067.
(9) 3-Demethylubiquinol <=> Ubiquinol. S-Adenosyl-L-methionine + 3-Demethylubiquinol <=> S-Adenosyl-L-homocysteine + Ubiquinol (R12657, EC 2.1.1.64). Catalysed by 2-polyprenyl-6-hydroxyphenyl methylase / 3-demethylubiquinone-9 3-methyltransferase: ubiG.

[Glyoxylate cycle (module M00012, partly present)]
(1) Acetyl-CoA + Oxaloacetate <=> Citrate. Citrate + CoA <=> Acetyl-CoA + H2O + Oxaloacetate (R00351, EC 2.3.3.1). Catalysed by citrate synthase: MACH01_15850, MACH01_20260.
(2) Citrate <=> cis-Aconitate. Citrate <=> cis-Aconitate + H2O (R01325, EC 4.2.1.3). Catalysed by aconitate hydratase A / 2-methylisocitrate dehydratase: MACH01_32070.
(3) cis-Aconitate <=> Isocitrate. Isocitrate <=> cis-Aconitate + H2O (R01900, EC 4.2.1.3). Catalysed by aconitate hydratase A / 2-methylisocitrate dehydratase: MACH01_32070.
(4) Isocitrate <=> Glyoxylate. Reaction R00479.
(5) Acetyl-CoA + Glyoxylate <=> (S)-Malate. (S)-Malate + CoA <=> Acetyl-CoA + H2O + Glyoxylate (R00472, EC 2.3.3.9). Catalysed by malate synthase: glcB (MACH01_02050).
(6) (S)-Malate <=> Oxaloacetate. (S)-Malate + NAD+ <=> Oxaloacetate + NADH + H+ (R00342, EC 1.1.1.37). Catalysed by malate dehydrogenase: mdh (MACH01_02360).

[Threonine biosynthesis, aspartate => homoserine => threonine (module M00018, partly present)]
(1) L-Aspartate <=> 4-Phospho-L-aspartate. Reaction R00480 (MACH01_16960, MACH01_27220), as in step 1 of module M00527.
(2) 4-Phospho-L-aspartate <=> L-Aspartate 4-semialdehyde. Reaction R02291 (asd_1, asd_2), as in step 2 of module M00527.
(3) L-Aspartate 4-semialdehyde <=> L-Homoserine. L-Homoserine + NAD+ <=> L-Aspartate 4-semialdehyde + NADH + H+ (R01773, EC 1.1.1.3). Catalysed by homoserine dehydrogenase: MACH01_20570. Alternatively: L-Homoserine + NADP+ <=> L-Aspartate 4-semialdehyde + NADPH + H+ (R01775, EC 1.1.1.3). Catalysed by homoserine dehydrogenase: MACH01_20570.
(4) L-Homoserine <=> O-Phospho-L-homoserine. ATP + L-Homoserine <=> ADP + O-Phospho-L-homoserine (R01771, EC 2.7.1.39). Catalysed by homoserine kinase type II: thrB (MACH01_32610).
(5) O-Phospho-L-homoserine <=> L-Threonine. Reaction R01466.

[Ornithine-ammonia cycle (module M00978, partly present)]
(1) Ammonia <=> L-Glutamine. ATP + L-Glutamate + Ammonia <=> ADP + Orthophosphate + L-Glutamine (R00253, EC 6.3.1.2). Catalysed by glutamine synthetase: MACH01_21900.
(2) L-Glutamine <=> Carbamoyl phosphate. 2 ATP + L-Glutamine + HCO3- + H2O <=> 2 ADP + Orthophosphate + L-Glutamate + Carbamoyl phosphate (R00575, EC 6.3.5.5). Catalysed by carbamoyl-phosphate synthase small subunit: carA (MACH01_30070).
(3) Carbamoyl phosphate <=> L-Citrulline. Carbamoyl phosphate + L-Ornithine <=> Orthophosphate + L-Citrulline (R01398, EC 2.1.3.3). Catalysed by ornithine carbamoyltransferase: argF (MACH01_00550).
(4) L-Citrulline <=> N-(L-Arginino)succinate. ATP + L-Citrulline + L-Aspartate <=> AMP + Diphosphate + N-(L-Arginino)succinate (R01954, EC 6.3.4.5). Catalysed by argininosuccinate synthase: argG (MACH01_00460).
(5) N-(L-Arginino)succinate <=> L-Arginine. N-(L-Arginino)succinate <=> Fumarate + L-Arginine (R01086, EC 4.3.2.1). Catalysed by argininosuccinate lyase: argH (MACH01_32840).
(6) L-Arginine <=> CO2 + Ammonia. Reaction R13308.

[Pantothenate biosynthesis, valine/L-aspartate => pantothenate (module M00119, partly present)]
(1) L-Valine <=> 3-Methyl-2-oxobutanoic acid. Reaction R01214 (MACH01_09600), as in step 5 of module M00019.
(2) 3-Methyl-2-oxobutanoic acid <=> 2-Dehydropantoate. 5,10-Methylenetetrahydrofolate + 3-Methyl-2-oxobutanoic acid + H2O <=> Tetrahydrofolate + 2-Dehydropantoate (R01226, EC 2.1.2.11). Catalysed by 3-methyl-2-oxobutanoate hydroxymethyltransferase: panB (MACH01_03160).
(3) 2-Dehydropantoate <=> (R)-Pantoate. Reaction R02472.
(4) New starting compound: L-Aspartate <=> beta-Alanine. Reaction R00489.
(5) (R)-Pantoate + beta-Alanine <=> Pantothenate. ATP + (R)-Pantoate + beta-Alanine <=> AMP + Diphosphate + Pantothenate (R02473, EC 6.3.2.1). Catalysed by pantoate--beta-alanine ligase: panC (MACH01_03150).

[C10-C20 isoprenoid biosynthesis, bacteria (module M00364, partly present)]
(1) Dimethylallyl diphosphate + Isopentenyl diphosphate <=> Geranyl diphosphate. Dimethylallyl diphosphate + Isopentenyl diphosphate <=> Diphosphate + Geranyl diphosphate (R01658, EC 2.5.1.1). Catalysed by farnesyl diphosphate synthase: MACH01_23150.
(2) Geranyl diphosphate + Isopentenyl diphosphate <=> trans,trans-Farnesyl diphosphate. Geranyl diphosphate + Isopentenyl diphosphate <=> Diphosphate + trans,trans-Farnesyl diphosphate (R02003, EC 2.5.1.10). Catalysed by farnesyl diphosphate synthase: MACH01_23150.
(3) trans,trans-Farnesyl diphosphate + Isopentenyl diphosphate <=> Geranylgeranyl diphosphate. Reaction R02061.

[Further reactions]
3-Oxo-OPC8-CoA <=> OPC6-CoA. OPC6-CoA + Acetyl-CoA <=> CoA + 3-Oxo-OPC8-CoA (R07891, EC 2.3.1.16). Catalysed by acetyl-CoA acyltransferase: MACH01_35860.
3-Oxo-OPC6-CoA <=> OPC4-CoA. OPC4-CoA + Acetyl-CoA <=> CoA + 3-Oxo-OPC6-CoA (R07895, EC 2.3.1.16). Catalysed by acetyl-CoA acyltransferase: MACH01_35860.
3-Oxo-OPC4-CoA <=> (+)-7-Isojasmonic acid CoA. (+)-7-Isojasmonic acid CoA + Acetyl-CoA <=> CoA + 3-Oxo-OPC4-CoA (R07899, EC 2.3.1.16). Catalysed by acetyl-CoA acyltransferase: MACH01_35860.
Acetyl-CoA <=> Acetoacetyl-CoA. 2 Acetyl-CoA <=> CoA + Acetoacetyl-CoA (R00238, EC 2.3.1.16, 2.3.1.9). Catalysed by acetyl-CoA C-acetyltransferase: MACH01_04470, MACH01_30840, MACH01_34490; acetyl-CoA acyltransferase: MACH01_35860.
trans-Anhydromevalonate 5-phosphate <=> Isopentenyl phosphate. trans-Anhydromevalonate 5-phosphate <=> Isopentenyl phosphate + CO2 (R12895, EC 4.1.1.126). Catalysed by flavin prenyltransferase: ubiX.
Glycolate + Oxygen <=> Glyoxylate + Hydrogen peroxide (R00475, EC 1.1.3.15). Catalysed by glycolate dehydrogenase FAD-binding subunit: glcE (MACH01_33210); glycolate dehydrogenase iron-sulfur subunit: glcF (MACH01_33200).
Glycine <=> L-Serine. 5,10-Methylenetetrahydrofolate + Glycine + H2O <=> Tetrahydrofolate + L-Serine (R00945, EC 2.1.2.1). Catalysed by glycine hydroxymethyltransferase: glyA2 (MACH01_16630).
Hydroxypyruvate <=> D-Glycerate. D-Glycerate + NAD+ <=> Hydroxypyruvate + NADH + H+ (R01388, EC 1.1.1.81). Catalysed by glyoxylate/hydroxypyruvate reductase: MACH01_37910.
Hydroxypyruvate <=> D-Glycerate. D-Glycerate + NADP+ <=> Hydroxypyruvate + NADPH + H+ (R01392, EC 1.1.1.79, 1.1.1.81). Catalysed by glyoxylate/hydroxypyruvate reductase: MACH01_37910.
Glycine <=> Ammonia. Glycine + Tetrahydrofolate + NAD+ <=> 5,10-Methylenetetrahydrofolate + Ammonia + CO2 + NADH + H+ (R01221, EC 1.4.1.27). Catalysed by glycine cleavage system P protein (glycine dehydrogenase) subunit 1: gcvPA (MACH01_32550); dihydrolipoyl dehydrogenase: MACH01_02310, MACH01_16050; glycine cleavage system H protein: gcvH (MACH01_32560).
GTP <=> 2,5-Diamino-6-(5-phospho-D-ribosylamino)pyrimidin-4(3H)-one. GTP + 4 H2O <=> Formate + 2,5-Diamino-6-(5-phospho-D-ribosylamino)pyrimidin-4(3H)-one + 2 Orthophosphate (R00425, EC 3.5.4.25). Catalysed by 3,4-dihydroxy 2-butanone 4-phosphate synthase / GTP cyclohydrolase II: MACH01_16670.
D-Ribulose 5-phosphate <=> L-3,4-Dihydroxybutan-2-one 4-phosphate. D-Ribulose 5-phosphate <=> L-3,4-Dihydroxybutan-2-one 4-phosphate + Formate (R07281, EC 4.1.99.12). Catalysed by 3,4-dihydroxy 2-butanone 4-phosphate synthase: ribB (MACH01_18230); 3,4-dihydroxy 2-butanone 4-phosphate synthase / GTP cyclohydrolase II: MACH01_16670.
5-Amino-6-(1-D-ribitylamino)uracil + L-3,4-Dihydroxybutan-2-one 4-phosphate <=> 6,7-Dimethyl-8-(D-ribityl)lumazine. 5-Amino-6-(1-D-ribitylamino)uracil + L-3,4-Dihydroxybutan-2-one 4-phosphate <=> 6,7-Dimethyl-8-(D-ribityl)lumazine + 2 H2O + Orthophosphate (R04457, EC 2.5.1.78). Catalysed by 6,7-dimethyl-8-ribityllumazine synthase: ribH (MACH01_16680).
Demethylmenaquinol <=> Menaquinol. Demethylmenaquinol + S-Adenosyl-L-methionine <=> Menaquinol + S-Adenosyl-L-homocysteine (R09736, EC 2.1.1.163). Catalysed by demethylmenaquinone methyltransferase / 2-methoxy-6-polyprenyl-1,4-benzoquinol methylase: ubiE.
D-Mannose 6-phosphate <=> D-Mannose 1-phosphate (R01818, EC 5.4.2.8). Catalysed by phosphomannomutase: MACH01_12550.
Glycine <=> 5-Aminolevulinate. Succinyl-CoA + Glycine <=> 5-Aminolevulinate + CoA + CO2 (R00830, EC 2.3.1.37). Catalysed by 5-aminolevulinate synthase: MACH01_22840.
Uroporphyrinogen III <=> Precorrin 2. 2 S-Adenosyl-L-methionine + Uroporphyrinogen III <=> 2 S-Adenosyl-L-homocysteine + Precorrin 2 (R03194, EC 2.1.1.107). Catalysed by uroporphyrin-III C-methyltransferase: cobA (MACH01_38990).
Anthraniloyl-CoA <=> 2-Methylquinolin-4-ol. Anthraniloyl-CoA + 2 Malonyl-CoA <=> 2-Methylquinolin-4-ol + 3 CO2 + 3 CoA (R12049, EC 2.3.1.-). Catalysed by acyl carrier protein: acpP_1 (MACH01_12050), acpP_2 (MACH01_17470), MACH01_17480.
Indoleglycerol phosphate <=> Indole. Indoleglycerol phosphate <=> Indole + D-Glyceraldehyde 3-phosphate (R02340, EC 4.2.1.20). Catalysed by tryptophan synthase alpha chain: trpA; tryptophan synthase beta chain: trpB.
L-Methionine <=> S-Adenosyl-L-methionine. Orthophosphate + Diphosphate + S-Adenosyl-L-methionine <=> ATP + L-Methionine + H2O (R00177, EC 2.5.1.6). Catalysed by S-adenosylmethionine synthetase: metK2 (MACH01_38370).
Prephenate <=> Phenylpyruvate. Prephenate <=> Phenylpyruvate + H2O + CO2 (R01373, EC 4.2.1.51). Catalysed by prephenate dehydratase: pheA (MACH01_34550).
Phenylpyruvate <=> L-Phenylalanine. L-Phenylalanine + 2-Oxoglutarate <=> Phenylpyruvate + L-Glutamate (R00694, EC 2.6.1.9). Catalysed by histidinol-phosphate aminotransferase: hisC.
L-Arogenate <=> L-Tyrosine. L-Arogenate + NAD+ <=> L-Tyrosine + CO2 + NADH + H+ (R00732, EC 1.3.1.43). Catalysed by cyclohexadieny/prephenate dehydrogenase: MACH01_32960.
L-Arogenate <=> L-Phenylalanine. L-Arogenate <=> L-Phenylalanine + H2O + CO2 (R00691, EC 4.2.1.51). Catalysed by prephenate dehydratase: pheA.
O-Acetyl-L-serine + Hydrogen sulfide <=> L-Cysteine. O-Acetyl-L-serine + Hydrogen sulfide <=> L-Cysteine + Acetate (R00897, EC 2.5.1.47). Catalysed by cysteine synthase: cysK2 (MACH01_19920).
L-Glutamate + L-Cysteine => gamma-L-Glutamyl-L-cysteine. ATP + L-Glutamate + L-Cysteine <=> ADP + Orthophosphate + gamma-L-Glutamyl-L-cysteine (R00894, EC 6.3.2.2). Catalysed by glutamate---cysteine ligase: gsh1 (MACH01_06620).
